One subsystem of EMBL GEMs Paraprevotella xylaniphila YIT 11841, a genome-scale metabolic model of Paraprevotella xylaniphila YIT 11841: 77 reactions and 9 genes.
The model file names no subsystems; reactions are grouped by the subsystem or pathway that their identifiers have in BiGG, VMH, KEGG or MetaCyc, so a group may be only a fragment of its pathway.

1. 2-acyl-glycerophospho-ethanolamine acyltransferase (n-C16:0), EC 2.3.1.40
   2-Acyl-sn-glycero-3-phosphoethanolamine (n-C16:0) + ATP + Hexadecanoate (n-C16:0) -> AMP + Phosphatidylethanolamine (dihexadecanoyl, n-C16:0) + Diphosphate  (cytosol)
   Genes: WP_008625123.1

2. 2-acyl-glycerophospho-glycerol acyltransferase (n-C16:0)
   2-Acyl-sn-glycero-3-phosphoglycerol (n-C16:0) + ATP + Hexadecanoate (n-C16:0) -> AMP + Phosphatidylglycerol (dihexadecanoyl, n-C16:0) + Diphosphate  (cytosol)
   Genes: WP_008625123.1

3. 2-acyl-glycerophospho-glycerol acyltransferase (n-C16:1)
   2-Acyl-sn-glycero-3-phosphoglycerol (n-C16:1) + ATP + Hexadecenoate (n-C16:1) -> AMP + Phosphatidylglycerol (dihexadec-9-enoyl, n-C16:1) + Diphosphate  (cytosol)
   Genes: WP_008625123.1

4. Aldose reductase (acetol)
   Acetol + H+ + NADH -> (R)-Propane-1,2-diol + NAD+  (cytosol)

5. Diacylglycerol kinase (n-C18:1)
   1,2-Diacyl-sn-glycerol (dioctadec-11-enoyl, n-C18:1) + ATP -> ADP + H+ + 1,2-dioctadec-11-enoyl-sn-glycerol 3-phosphate  (cytosol)

6. CDP-diacylglycerol synthetase (n-C18:1), EC 2.7.7.41
   CTP + H+ + 1,2-dioctadec-11-enoyl-sn-glycerol 3-phosphate -> CDP-1,2-dioctadec-11-enoylglycerol + Diphosphate  (cytosol)
   Genes: E0E47_RS07620 or E0E47_RS15075

7. Phosphatidylglycerol synthase (n-C18:1), EC 2.7.8.5
   CDP-1,2-dioctadec-11-enoylglycerol + Glycerol 3-phosphate -> CMP + H+ + Phosphatidylglycerophosphate (dioctadec-11-enoyl, n-C18:1)  (cytosol)

8. Phosphatidylserine syntase (n-C18:1), EC 2.7.8.8
   CDP-1,2-dioctadec-11-enoylglycerol + L-Serine -> CMP + H+ + Phosphatidylserine (dioctadec-11-enoyl, n-C18:1)  (cytosol)
   Genes: pssA

9. Phosphatidylserine decarboxylase (n-C18:1), EC 4.1.1.65
   H+ + Phosphatidylserine (dioctadec-11-enoyl, n-C18:1) -> CO2 + Phosphatidylethanolamine (dioctadec-11-enoyl, n-C18:1)  (cytosol)
   Genes: WP_008629707.1

10. Lysophospholipase L2 (2-acylglycerophosphoethanolamine, n-C12:0)
   2-Acyl-sn-glycero-3-phosphoethanolamine (n-C12:0) + H2O -> Dodecanoate (n-C12:0) + Sn-Glycero-3-phosphoethanolamine + H+  (cytosol)

11. 2-acyl-glycerophospho-ethanolamine acyltransferase (n-C12:0)
   2-Acyl-sn-glycero-3-phosphoethanolamine (n-C12:0) + ATP + Dodecanoate (n-C12:0) -> AMP + Phosphatidylethanolamine (didodecanoyl, n-C12:0) + Diphosphate  (cytosol)
   Genes: WP_008625123.1

12. 2-acyl-glycerophospho-glycerol acyltransferase (n-C12:0)
   2-Acyl-sn-glycero-3-phosphoglycerol (n-C12:0) + ATP + Dodecanoate (n-C12:0) -> AMP + Phosphatidylglycerol (didodecanoyl, n-C12:0) + Diphosphate  (cytosol)
   Genes: WP_008625123.1

13. Glycerophosphodiester phosphodiesterase (Glycerophosphoethanolamine), EC 3.1.4.46
   Sn-Glycero-3-phosphoethanolamine + H2O -> Ethanolamine + Glycerol 3-phosphate + H+  (cytosol)
   Genes: E0E47_RS12685 or WP_008629412.1

14. Glycerol-3-phosphate acyltransferase (C12:0), EC 2.3.1.15
   Dodecanoyl-ACP (n-C12:0ACP) + Glycerol 3-phosphate -> 1-dodecanoyl-sn-glycerol 3-phosphate + Acyl carrier protein  (cytosol)

15. 1-tetradecanoyl-sn-glycerol 3-phosphate O-acyltransferase (n-C12:0), EC 2.3.1.51
   1-dodecanoyl-sn-glycerol 3-phosphate + Dodecanoyl-ACP (n-C12:0ACP) -> Acyl carrier protein + 1,2-didodecanoyl-sn-glycerol 3-phosphate  (cytosol)
   Genes: WP_008626045.1

16. CDP-diacylglycerol synthetase (n-C12:0), EC 2.7.7.41
   CTP + H+ + 1,2-didodecanoyl-sn-glycerol 3-phosphate -> CDP-1,2-didodecanoylglycerol + Diphosphate  (cytosol)
   Genes: E0E47_RS07620 or E0E47_RS15075

17. Phosphatidylserine syntase (n-C12:0), EC 2.7.8.8
   CDP-1,2-didodecanoylglycerol + L-Serine -> CMP + H+ + Phosphatidylserine (didodecanoyl, n-C12:0)  (cytosol)
   Genes: pssA

18. Phosphatidylserine decarboxylase (n-C12:0), EC 4.1.1.65
   H+ + Phosphatidylserine (didodecanoyl, n-C12:0) -> CO2 + Phosphatidylethanolamine (didodecanoyl, n-C12:0)  (cytosol)
   Genes: WP_008629707.1

19. Glycerol-3-phosphate acyltransferase (C14:0), EC 2.3.1.15
   Glycerol 3-phosphate + Myristoyl-ACP (n-C14:0ACP) -> 1-tetradecanoyl-sn-glycerol 3-phosphate + Acyl carrier protein  (cytosol)

20. 1-tetradecanoyl-sn-glycerol 3-phosphate O-acyltransferase (n-C14:0), EC 2.3.1.51
   1-tetradecanoyl-sn-glycerol 3-phosphate + Myristoyl-ACP (n-C14:0ACP) -> Acyl carrier protein + 1,2-ditetradecanoyl-sn-glycerol 3-phosphate  (cytosol)
   Genes: WP_008626045.1

21. CDP-diacylglycerol synthetase (n-C14:0), EC 2.7.7.41
   CTP + H+ + 1,2-ditetradecanoyl-sn-glycerol 3-phosphate -> CDP-1,2-ditetradecanoylglycerol + Diphosphate  (cytosol)
   Genes: E0E47_RS07620 or E0E47_RS15075

22. Phosphatidylserine syntase (n-C14:0)
   CDP-1,2-ditetradecanoylglycerol + L-Serine -> CMP + H+ + Phosphatidylserine (ditetradecanoyl, n-C14:0)  (cytosol)
   Genes: pssA

23. Phosphatidylserine decarboxylase (n-C14:0)
   H+ + Phosphatidylserine (ditetradecanoyl, n-C14:0) -> CO2 + Phosphatidylethanolamine (ditetradecanoyl, n-C14:0)  (cytosol)
   Genes: WP_008629707.1

24. Glycerol-3-phosphate acyltransferase (C14:1), EC 2.3.1.15
   Glycerol 3-phosphate + Cis-tetradec-7-enoyl-[acyl-carrier protein] (n-C14:1) -> 1-tetradec-7-enoyl-sn-glycerol 3-phosphate + Acyl carrier protein  (cytosol)

25. 1-tetradec-7-enoyl-sn-glycerol 3-phosphate O-acyltransferase (n-C14:1), EC 2.3.1.51
   1-tetradec-7-enoyl-sn-glycerol 3-phosphate + Cis-tetradec-7-enoyl-[acyl-carrier protein] (n-C14:1) -> Acyl carrier protein + 1,2-ditetradec-7-enoyl-sn-glycerol 3-phosphate  (cytosol)
   Genes: WP_008626045.1

26. CDP-diacylglycerol synthetase (n-C14:1), EC 2.7.7.41
   CTP + H+ + 1,2-ditetradec-7-enoyl-sn-glycerol 3-phosphate -> CDP-1,2-ditetradec-7-enoylglycerol + Diphosphate  (cytosol)
   Genes: E0E47_RS15075

27. Phosphatidylserine syntase (n-C14:1)
   CDP-1,2-ditetradec-7-enoylglycerol + L-Serine -> CMP + H+ + Phosphatidylserine (ditetradec-7-enoyl, n-C14:1)  (cytosol)
   Genes: pssA

28. Phosphatidylserine decarboxylase (n-C14:1)
   H+ + Phosphatidylserine (ditetradec-7-enoyl, n-C14:1) -> CO2 + Phosphatidylethanolamine (ditetradec-7-enoyl, n-C14:1)  (cytosol)
   Genes: WP_008629707.1

29. Glycerol-3-phosphate acyltransferase (C16:0), EC 2.3.1.15
   Glycerol 3-phosphate + Palmitoyl-ACP (n-C16:0ACP) -> 1-hexadecanoyl-sn-glycerol 3-phosphate + Acyl carrier protein  (cytosol)

30. 1-hexadecanoyl-sn-glycerol 3-phosphate O-acyltransferase (n-C16:0), EC 2.3.1.51
   1-hexadecanoyl-sn-glycerol 3-phosphate + Palmitoyl-ACP (n-C16:0ACP) -> Acyl carrier protein + 1,2-dihexadecanoyl-sn-glycerol 3-phosphate  (cytosol)
   Genes: WP_008626045.1

31. CDP-diacylglycerol synthetase (n-C16:0), EC 2.7.7.41
   CTP + H+ + 1,2-dihexadecanoyl-sn-glycerol 3-phosphate -> CDP-1,2-dihexadecanoylglycerol + Diphosphate  (cytosol)
   Genes: E0E47_RS07620 or E0E47_RS15075

32. Phosphatidylserine syntase (n-C16:0), EC 2.7.8.8
   CDP-1,2-dihexadecanoylglycerol + L-Serine -> CMP + H+ + Phosphatidylserine (dihexadecanoyl, n-C16:0)  (cytosol)
   Genes: pssA

33. Phosphatidylserine decarboxylase (n-C16:0), EC 4.1.1.65
   H+ + Phosphatidylserine (dihexadecanoyl, n-C16:0) -> CO2 + Phosphatidylethanolamine (dihexadecanoyl, n-C16:0)  (cytosol)
   Genes: WP_008629707.1

34. Glycerol-3-phosphate acyltransferase (C16:1), EC 2.3.1.15
   Glycerol 3-phosphate + Cis-hexadec-9-enoyl-[acyl-carrier protein] (n-C16:1) -> 1-hexadec-9-enoyl-sn-glycerol 3-phosphate + Acyl carrier protein  (cytosol)

35. 1-hexadec-7-enoyl-sn-glycerol 3-phosphate O-acyltransferase (n-C16:1), EC 2.3.1.51
   1-hexadec-9-enoyl-sn-glycerol 3-phosphate + Cis-hexadec-9-enoyl-[acyl-carrier protein] (n-C16:1) -> Acyl carrier protein + 1,2-dihexadec-9-enoyl-sn-glycerol 3-phosphate  (cytosol)
   Genes: WP_008626045.1

36. CDP-diacylglycerol synthetase (n-C16:1), EC 2.7.7.41
   CTP + H+ + 1,2-dihexadec-9-enoyl-sn-glycerol 3-phosphate -> CDP-1,2-dihexadec-9-enoylglycerol + Diphosphate  (cytosol)
   Genes: E0E47_RS07620 or E0E47_RS15075

37. Phosphatidylserine syntase (n-C16:1), EC 2.7.8.8
   CDP-1,2-dihexadec-9-enoylglycerol + L-Serine -> CMP + H+ + Phosphatidylserine (dihexadec-9-enoyl, n-C16:1)  (cytosol)
   Genes: pssA

38. Phosphatidylserine decarboxylase (n-C16:1), EC 4.1.1.65
   H+ + Phosphatidylserine (dihexadec-9-enoyl, n-C16:1) -> CO2 + Phosphatidylethanolamine (dihexadec-9enoyl, n-C16:1)  (cytosol)
   Genes: WP_008629707.1

39. Glycerol-3-phosphate acyltransferase (C18:0), EC 2.3.1.15
   Glycerol 3-phosphate + Octadecanoyl-ACP (n-C18:0ACP) -> 1-octadecanoyl-sn-glycerol 3-phosphate + Acyl carrier protein  (cytosol)

40. 1-octadecanoyl-sn-glycerol 3-phosphate O-acyltransferase (n-C18:0), EC 2.3.1.51
   1-octadecanoyl-sn-glycerol 3-phosphate + Octadecanoyl-ACP (n-C18:0ACP) -> Acyl carrier protein + 1,2-dioctadecanoyl-sn-glycerol 3-phosphate  (cytosol)
   Genes: WP_008626045.1

41. CDP-diacylglycerol synthetase (n-C18:0), EC 2.7.7.41
   CTP + H+ + 1,2-dioctadecanoyl-sn-glycerol 3-phosphate -> CDP-1,2-dioctadecanoylglycerol + Diphosphate  (cytosol)
   Genes: E0E47_RS07620 or E0E47_RS15075

42. Phosphatidylserine syntase (n-C18:0), EC 2.7.8.8
   CDP-1,2-dioctadecanoylglycerol + L-Serine -> CMP + H+ + Phosphatidylserine (dioctadecanoyl, n-C18:0)  (cytosol)
   Genes: pssA

43. Phosphatidylserine decarboxylase (n-C18:0), EC 4.1.1.65
   H+ + Phosphatidylserine (dioctadecanoyl, n-C18:0) -> CO2 + Phosphatidylethanolamine (dioctadecanoyl, n-C18:0)  (cytosol)
   Genes: WP_008629707.1

44. Glycerol-3-phosphate acyltransferase (C18:1), EC 2.3.1.15
   Glycerol 3-phosphate + Cis-octadec-11-enoyl-[acyl-carrier protein] (n-C18:1) -> 1-octadec-11-enoyl-sn-glycerol 3-phosphate + Acyl carrier protein  (cytosol)

45. 1-octadec-7-enoyl-sn-glycerol 3-phosphate O-acyltransferase (n-C18:1), EC 2.3.1.51
   1-octadec-11-enoyl-sn-glycerol 3-phosphate + Cis-octadec-11-enoyl-[acyl-carrier protein] (n-C18:1) -> Acyl carrier protein + 1,2-dioctadec-11-enoyl-sn-glycerol 3-phosphate  (cytosol)
   Genes: WP_008626045.1

46. Glycerol-3-phosphate dehydrogenase (NAD), EC 1.1.1.94
   Glycerol 3-phosphate + NAD+ <-> Dihydroxyacetone phosphate + H+ + NADH  (cytosol)
   Genes: E0E47_RS16850

47. Lysophospholipase L2 (2-acylglycerophosphoethanolamine, n-C14:0)
   2-Acyl-sn-glycero-3-phosphoethanolamine (n-C14:0) + H2O -> Sn-Glycero-3-phosphoethanolamine + H+ + Tetradecanoate (n-C14:0)  (cytosol)

48. 2-acyl-glycerophospho-ethanolamine acyltransferase (n-C14:0)
   2-Acyl-sn-glycero-3-phosphoethanolamine (n-C14:0) + ATP + Tetradecanoate (n-C14:0) -> AMP + Phosphatidylethanolamine (ditetradecanoyl, n-C14:0) + Diphosphate  (cytosol)
   Genes: WP_008625123.1

49. 2-acyl-glycerophospho-glycerol acyltransferase (n-C14:0)
   2-Acyl-sn-glycero-3-phosphoglycerol (n-C14:0) + ATP + Tetradecanoate (n-C14:0) -> AMP + Phosphatidylglycerol (ditetradecanoyl, n-C14:0) + Diphosphate  (cytosol)
   Genes: WP_008625123.1

50. Lysophospholipase L2 (2-acylglycerophosphoethanolamine, n-C14:1)
   2-Acyl-sn-glycero-3-phosphoethanolamine (n-C14:1) + H2O -> Sn-Glycero-3-phosphoethanolamine + H+ + Tetradecenoate (n-C14:1)  (cytosol)

51. 2-acyl-glycerophospho-ethanolamine acyltransferase (n-C14:1)
   2-Acyl-sn-glycero-3-phosphoethanolamine (n-C14:1) + ATP + Tetradecenoate (n-C14:1) -> AMP + Phosphatidylethanolamine (ditetradec-7-enoyl, n-C14:1) + Diphosphate  (cytosol)
   Genes: WP_008625123.1

52. 2-acyl-glycerophospho-glycerol acyltransferase (n-C14:1)
   2-Acyl-sn-glycero-3-phosphoglycerol (n-C14:1) + ATP + Tetradecenoate (n-C14:1) -> AMP + Phosphatidylglycerol (ditetradec-7-enoyl, n-C14:1) + Diphosphate  (cytosol)
   Genes: WP_008625123.1

53. Lysophospholipase L2 (2-acylglycerophosphoethanolamine, n-C18:0), EC 3.1.1.5
   2-Acyl-sn-glycero-3-phosphoethanolamine (n-C18:0) + H2O -> Sn-Glycero-3-phosphoethanolamine + H+ + Octadecanoate (n-C18:0)  (cytosol)

54. 2-acyl-glycerophospho-ethanolamine acyltransferase (n-C18:0), EC 2.3.1.40
   2-Acyl-sn-glycero-3-phosphoethanolamine (n-C18:0) + ATP + Octadecanoate (n-C18:0) -> AMP + Phosphatidylethanolamine (dioctadecanoyl, n-C18:0) + Diphosphate  (cytosol)
   Genes: WP_008625123.1

55. 2-acyl-glycerophospho-glycerol acyltransferase (n-C18:0)
   2-Acyl-sn-glycero-3-phosphoglycerol (n-C18:0) + ATP + Octadecanoate (n-C18:0) -> AMP + Phosphatidylglycerol (dioctadecanoyl, n-C18:0) + Diphosphate  (cytosol)
   Genes: WP_008625123.1

56. Lysophospholipase L2 (2-acylglycerophosphoethanolamine, n-C18:1)
   2-Acyl-sn-glycero-3-phosphoethanolamine (n-C18:1) + H2O -> Sn-Glycero-3-phosphoethanolamine + H+ + Octadecenoate (n-C18:1)  (cytosol)

57. 2-acyl-glycerophospho-ethanolamine acyltransferase (n-C18:1)
   2-Acyl-sn-glycero-3-phosphoethanolamine (n-C18:1) + ATP + Octadecenoate (n-C18:1) -> AMP + Phosphatidylethanolamine (dioctadec-11-enoyl, n-C18:1) + Diphosphate  (cytosol)
   Genes: WP_008625123.1

58. 2-acyl-glycerophospho-glycerol acyltransferase (n-C18:1)
   2-Acyl-sn-glycero-3-phosphoglycerol (n-C18:1) + ATP + Octadecenoate (n-C18:1) -> AMP + Phosphatidylglycerol (dioctadec-11-enoyl, n-C18:1) + Diphosphate  (cytosol)
   Genes: WP_008625123.1

59. Lysophospholipase L2 (2-acylglycerophosphoglycerol, n-C18:1)
   2-Acyl-sn-glycero-3-phosphoglycerol (n-C18:1) + H2O -> Glycerophosphoglycerol + H+ + Octadecenoate (n-C18:1)  (cytosol)

60. Glycerophosphodiester phosphodiesterase (Glycerophosphoglycerol), EC 3.1.4.46
   Glycerophosphoglycerol + H2O -> Glycerol + Glycerol 3-phosphate + H+  (cytosol)
   Genes: E0E47_RS12685 or WP_008629412.1

61. Phosphatidylglycerol phosphate phosphatase (periplasm, n-C18:1), EC 3.1.3.27
   H2O + Phosphatidylglycerophosphate (dioctadec-11-enoyl, n-C18:1) -> Phosphatidylglycerol (dioctadec-11-enoyl, n-C18:1) + Phosphate  (periplasm)

62. Phospholipase A1 (phosphatidylglycerol, n-C18:1) (periplasm)
   H2O + Phosphatidylglycerol (dioctadec-11-enoyl, n-C18:1) -> 2-Acyl-sn-glycero-3-phosphoglycerol (n-C18:1) + H+ + Octadecenoate (n-C18:1)  (periplasm)

63. Phospholipase A1 (phosphatidylethanolamine, n-C12:0) (periplasm)
   H2O + Phosphatidylethanolamine (didodecanoyl, n-C12:0) -> 2-Acyl-sn-glycero-3-phosphoethanolamine (n-C12:0) + Dodecanoate (n-C12:0) + H+  (periplasm)

64. Phospholipase A1 (phosphatidylethanolamine, n-C14:0) (periplasm)
   H2O + Phosphatidylethanolamine (ditetradecanoyl, n-C14:0) -> 2-Acyl-sn-glycero-3-phosphoethanolamine (n-C14:0) + H+ + Tetradecanoate (n-C14:0)  (periplasm)

65. Phospholipase A1 (phosphatidylethanolamine, n-C14:1) (periplasm)
   H2O + Phosphatidylethanolamine (ditetradec-7-enoyl, n-C14:1) -> 2-Acyl-sn-glycero-3-phosphoethanolamine (n-C14:1) + H+ + Tetradecenoate (n-C14:1)  (periplasm)

66. Phospholipase A1 (phosphatidylethanolamine, n-C18:0) (periplasm), EC 3.1.1.32
   H2O + Phosphatidylethanolamine (dioctadecanoyl, n-C18:0) -> 2-Acyl-sn-glycero-3-phosphoethanolamine (n-C18:0) + H+ + Octadecanoate (n-C18:0)  (periplasm)

67. Phospholipase A1 (phosphatidylethanolamine, n-C18:1) (periplasm)
   H2O + Phosphatidylethanolamine (dioctadec-11-enoyl, n-C18:1) -> 2-Acyl-sn-glycero-3-phosphoethanolamine (n-C18:1) + H+ + Octadecenoate (n-C18:1)  (periplasm)

68. Phospholipase A1 (phosphatidylglycerol, n-C12:0) (periplasm)
   H2O + Phosphatidylglycerol (didodecanoyl, n-C12:0) -> 2-Acyl-sn-glycero-3-phosphoglycerol (n-C12:0) + Dodecanoate (n-C12:0) + H+  (periplasm)

69. Phospholipase A1 (phosphatidylglycerol, n-C14:0) (periplasm)
   H2O + Phosphatidylglycerol (ditetradecanoyl, n-C14:0) -> 2-Acyl-sn-glycero-3-phosphoglycerol (n-C14:0) + H+ + Tetradecanoate (n-C14:0)  (periplasm)

70. Phospholipase A1 (phosphatidylglycerol, n-C14:1) (periplasm)
   H2O + Phosphatidylglycerol (ditetradec-7-enoyl, n-C14:1) -> 2-Acyl-sn-glycero-3-phosphoglycerol (n-C14:1) + H+ + Tetradecenoate (n-C14:1)  (periplasm)

71. Phospholipase A1 (phosphatidylglycerol, n-C16:0) (periplasm)
   H2O + Phosphatidylglycerol (dihexadecanoyl, n-C16:0) -> 2-Acyl-sn-glycero-3-phosphoglycerol (n-C16:0) + H+ + Hexadecanoate (n-C16:0)  (periplasm)

72. Phospholipase A1 (phosphatidylglycerol, n-C16:1) (periplasm)
   H2O + Phosphatidylglycerol (dihexadec-9-enoyl, n-C16:1) -> 2-Acyl-sn-glycero-3-phosphoglycerol (n-C16:1) + H+ + Hexadecenoate (n-C16:1)  (periplasm)

73. Phospholipase A1 (phosphatidylglycerol, n-C18:0) (periplasm)
   H2O + Phosphatidylglycerol (dioctadecanoyl, n-C18:0) -> 2-Acyl-sn-glycero-3-phosphoglycerol (n-C18:0) + H+ + Octadecanoate (n-C18:0)  (periplasm)

74. Phospholipase A2 (phosphatidylethanolamine, n-C16:0) (periplasm)
   H2O + Phosphatidylethanolamine (dihexadecanoyl, n-C16:0) -> 1-Acyl-sn-glycero-3-phosphoethanolamine (n-C16:0) + H+ + Hexadecanoate (n-C16:0)  (periplasm)

75. Lysophospholipase L1 (2-acylglycerophosphoethanolamine, n-C16:0) (periplasm)
   1-Acyl-sn-glycero-3-phosphoethanolamine (n-C16:0) + H2O -> Sn-Glycero-3-phosphoethanolamine + H+ + Hexadecanoate (n-C16:0)  (periplasm)

76. Phospholipase A2 (phosphatidylethanolamine, n-C16:1) (periplasm)
   H2O + Phosphatidylethanolamine (dihexadec-9enoyl, n-C16:1) -> 1-Acyl-sn-glycero-3-phosphoethanolamine (n-C16:1) + H+ + Hexadecenoate (n-C16:1)  (periplasm)

77. Lysophospholipase L1 (2-acylglycerophosphoethanolamine, n-C16:1) (periplasm)
   1-Acyl-sn-glycero-3-phosphoethanolamine (n-C16:1) + H2O -> Sn-Glycero-3-phosphoethanolamine + H+ + Hexadecenoate (n-C16:1)  (periplasm)

Subsystem: Glycerophospholipid metabolism